Murein Biosynthesis in an organism or community that the file does not name
Subsystem of L_salivarius (behzadk/ParaGEM), a genome-scale metabolic model of an organism or community that the file does not name. It holds 4 reactions and 5 genes.
The model file names no subsystems; reactions are grouped by the subsystem or pathway that their identifiers have in BiGG, VMH, KEGG or MetaCyc, so a group may be only a fragment of its pathway.

reaction | equation | compartment | EC | gene rule | PMID
ACNPLYS: N-Acetylneuraminate pyruvate-lyase | N-Acetyl-D-mannosamine + H2O + Phosphoenolpyruvate -> N-Acetylneuraminate + Phosphate | cytosol | 2.5.1.56 | - | -
MPTG: Murein polymerizing transglycosylase | 2 Undecaprenyl-diphospho-N-acetylmuramoyl-(N-acetylglucosamine)-L-ala-D-glu-meso-2,6-diaminopimeloyl-D-ala-D-ala [cytosol] -> 2 H+ [cytosol] + 2 Undecaprenyl diphosphate [cytosol] + Two linked disacharide pentapeptide murein units (uncrosslinked, middle of chain) [periplasm] | several | - | KRM70359_1 or KRM70559_1 | -
MCTP1App: Murein crosslinking transpeptidase 1A:(A2pm->D-ala) (periplasm) | Two linked disacharide pentapeptide murein units (uncrosslinked, middle of chain) -> D-Alanine + Two disacharide linked murein units, pentapeptide crosslinked tetrapeptide (A2pm->D-ala) (middle of chain) | periplasm | - | KRM70593_1 | -
MDDCP1pp: Murein D,D-carboxypeptidase (murein5px4p) (periplasm) | H2O + Two disacharide linked murein units, pentapeptide crosslinked tetrapeptide (A2pm->D-ala) (middle of chain) -> D-Alanine + Two disacharide linked murein units, tetrapeptide corsslinked tetrapeptide (A2pm->D-ala) (middle of chain) | periplasm | 3.4.16.4 | KRM68559_1 or KRM69607_1 | -